Pathway: Metabolic pathways - Vulpes vulpes (red fox) (part 15 of 15)
KEGG pathway vvp01100
Organism: Vulpes vulpes (red fox) (Eukaryotes > Animals > Mammals > Carnivora)
Projected from a reference pathway through KEGG orthologs, so not all of it need apply to this organism.

[Further reactions]
  Prostaglandin F2alpha <=> Prostaglandin H2. Thioredoxin + Prostaglandin H2 <=> Thioredoxin disulfide + Prostaglandin F2alpha (R09506, EC 1.11.1.20). Catalysed by prostamide/prostaglandin F2alpha synthase: PRXL2B (112924718).
  FADH2 <=> FAD. FAD + NADPH + H+ <=> FADH2 + NADP+ (R09520, EC 1.5.1.30). Catalysed by biliverdin reductase / flavin reductase: BLVRB.
  Phosphatidylinositol-3,4,5-trisphosphate <=> 1-Phosphatidyl-1D-myo-inositol 3,4-bisphosphate. Phosphatidylinositol-3,4,5-trisphosphate + H2O <=> 1-Phosphatidyl-1D-myo-inositol 3,4-bisphosphate + Orthophosphate (R09827, EC 3.1.3.36, 3.1.3.86). Catalysed by inositol polyphosphate 5-phosphatase INPP5B/F: INPP5B, OCRL; phosphatidylinositol-3,4,5-trisphosphate 5-phosphatase 1: INPP5D (112925489); phosphatidylinositol-3,4,5-trisphosphate 5-phosphatase 2: INPPL1 (112928740); inositol polyphosphate 5-phosphatase INPP5E: INPP5E; synaptojanin: SYNJ1, SYNJ2.
  Leukotriene C4 <=> Leukotriene D4. Leukotriene C4 + H2O <=> Leukotriene D4 + L-Glutamate (R09875, EC 3.4.19.14). Catalysed by gamma-glutamyltranspeptidase / glutathione hydrolase / leukotriene-C4 hydrolase: GGT1, GGT5.
  2,3-Epoxymenaquinone <=> Menaquinol. 2,3-Epoxymenaquinone + Gla protein + H2O <=> Menaquinol + Gla protein precursor + CO2 + Oxygen (R09991, EC 4.1.1.90). Catalysed by vitamin K-dependent gamma-carboxylase: GGCX.
  2,3-Epoxymenaquinone <=> Menaquinone. 2,3-Epoxymenaquinone + Dithiothreitol <=> Menaquinone + Oxidized dithiothreitol + H2O (R09992, EC 1.17.4.4). Catalysed by vitamin-K-epoxide reductase (warfarin-sensitive): VKORC1, VKORC1L1.
  Linamarin <=> Acetone cyanohydrin. Linamarin + H2O <=> Acetone cyanohydrin + beta-D-Glucose (R10040, EC 3.2.1.21). Catalysed by beta-glucosidase: 112918935.
  N-Acetylaspartylglutamylglutamate <=> N-Acetylaspartylglutamate. N-Acetylaspartylglutamylglutamate + H2O <=> N-Acetylaspartylglutamate + L-Glutamate (R10688, EC 3.4.17.21). Catalysed by glutamate carboxypeptidase II (folate hydrolase 1): FOLH1 (112915749).
  N-Acetylaspartylglutamate <=> N-Acetyl-L-aspartate. ATP + N-Acetyl-L-aspartate + L-Glutamate <=> ADP + Orthophosphate + N-Acetylaspartylglutamate (R10678, EC 6.3.2.41, 6.3.2.42). Catalysed by beta-citrylglutamate/N-acetylaspartylglutamate synthase: RIMKLB; N-acetylaspartylglutamate/N-acetylaspartylglutamylglutamate synthase: RIMKLA (112908198).
  N-Acetylaspartylglutamate <=> N-Acetyl-L-aspartate. N-Acetylaspartylglutamate + H2O <=> N-Acetyl-L-aspartate + L-Glutamate (R10687, EC 3.4.17.21). Catalysed by glutamate carboxypeptidase II (folate hydrolase 1): FOLH1.
  N-Acetylaspartylglutamylglutamate <=> N-Acetylaspartylglutamate. ATP + N-Acetylaspartylglutamate + L-Glutamate <=> ADP + Orthophosphate + N-Acetylaspartylglutamylglutamate (R10693, EC 6.3.2.42). Catalysed by N-acetylaspartylglutamate/N-acetylaspartylglutamylglutamate synthase: RIMKLA.
  Very-long-chain (3R)-3-hydroxyacyl-CoA <=> Very-long-chain 3-oxoacyl-CoA. Very-long-chain (3R)-3-hydroxyacyl-CoA + NADP+ <=> Very-long-chain 3-oxoacyl-CoA + NADPH + H+ (R10826, EC 1.1.1.330). Catalysed by 17beta-estradiol 17-dehydrogenase / very-long-chain 3-oxoacyl-CoA reductase: HSD17B12.
  Very-long-chain (3R)-3-hydroxyacyl-CoA <=> Very-long-chain trans-2,3-dehydroacyl-CoA. Very-long-chain (3R)-3-hydroxyacyl-CoA <=> Very-long-chain trans-2,3-dehydroacyl-CoA + H2O (R10827, EC 4.2.1.134). Catalysed by very-long-chain (3R)-3-hydroxyacyl-CoA dehydratase: HACD2 (112913505), HACD4 (112922016), HACD3 (112927718), HACD1 (112932948).
  1-Phosphatidyl-1D-myo-inositol 3,5-bisphosphate <=> 1-Phosphatidyl-1D-myo-inositol 5-phosphate. 1-Phosphatidyl-1D-myo-inositol 3,5-bisphosphate + H2O <=> 1-Phosphatidyl-1D-myo-inositol 5-phosphate + Orthophosphate (R10928, EC 3.1.3.95). Catalysed by myotubularin: MTM1; myotubularin-related protein 1/2: MTMR1 (112909781), MTMR2 (112915774); myotubularin-related protein 3/4: MTMR3 (112909827), MTMR4 (112917923); myotubularin-related protein 6/7/8: MTMR7 (112908936), MTMR6 (112918618); myotubularin-related protein 14: MTMR14 (112933749).
  1-Phosphatidyl-1D-myo-inositol 5-phosphate <=> 1-Phosphatidyl-D-myo-inositol 4,5-bisphosphate. ATP + 1-Phosphatidyl-1D-myo-inositol 5-phosphate <=> ADP + 1-Phosphatidyl-D-myo-inositol 4,5-bisphosphate (R05803, EC 2.7.1.149). Catalysed by 1-phosphatidylinositol-5-phosphate 4-kinase: PIP4K2B (112917799), PIP4K2C (112922340), PIP4K2A (112931097).
  (S)-2-Aminobutanoate <=> 2-Oxobutanoate. (S)-2-Aminobutanoate + 2-Oxoglutarate <=> 2-Oxobutanoate + L-Glutamate (R10991, EC 2.6.1.42). Catalysed by branched-chain amino acid aminotransferase: BCAT1, BCAT2.
  (S)-2-Aminobutanoate <=> 2-Oxobutanoate. L-Alanine + 2-Oxobutanoate <=> Pyruvate + (S)-2-Aminobutanoate (R10992, EC 2.6.1.44). Catalysed by alanine-glyoxylate transaminase / (R)-3-amino-2-methylpropionate-pyruvate transaminase: AGXT2.
  (S)-2-Aminobutanoate <=> gamma-L-Glutamyl-L-2-aminobutyrate. ATP + L-Glutamate + (S)-2-Aminobutanoate <=> ADP + Orthophosphate + gamma-L-Glutamyl-L-2-aminobutyrate (R10993, EC 6.3.2.2). Catalysed by glutamate---cysteine ligase catalytic subunit: GCLC; glutamate---cysteine ligase regulatory subunit: GCLM.
  gamma-L-Glutamyl-L-2-aminobutyrate <=> Ophthalmate. ATP + gamma-L-Glutamyl-L-2-aminobutyrate + Glycine <=> ADP + Orthophosphate + Ophthalmate (R10994, EC 6.3.2.3). Catalysed by glutathione synthase: GSS.
  Isomaltose <=> D-Glucose. Isomaltose + H2O <=> alpha-D-Glucose + D-Glucose (R01718, EC 3.2.1.10). Catalysed by sucrase-isomaltase: SI.
  1-Phosphatidyl-1D-myo-inositol 3,5-bisphosphate <=> 1-Phosphatidyl-1D-myo-inositol 3-phosphate. 1-Phosphatidyl-1D-myo-inositol 3,5-bisphosphate + H2O <=> 1-Phosphatidyl-1D-myo-inositol 3-phosphate + Orthophosphate (R12124, EC 3.1.3.-). Catalysed by phosphatidylinositol 3,5-bisphosphate 5-phosphatase: FIG4 (112925167).
  Polyprenol <=> Dolichol. Dolichol + NADP+ <=> Polyprenol + NADPH + H+ (R12299, EC 1.3.1.94). Catalysed by 3-oxo-5-alpha-steroid 4-dehydrogenase 3 / polyprenol reductase: SRD5A3.
  Dolichol <=> Dolichyl phosphate. CTP + Dolichol <=> CDP + Dolichyl phosphate (R01018, EC 2.7.1.108). Catalysed by dolichol kinase: DOLK (112927959).
  Dolichol <=> Dolichal. Dolichol + NADP+ <=> Dolichal + NADPH + H+ (R13403, EC 1.1.1.441). Catalysed by polyprenol dehydrogenase [NAD(P)H]: DHRSX (112908947).
  Dolichal <=> ditrans,polycis-Polyprenal. Dolichal + NADP+ <=> ditrans,polycis-Polyprenal + NADPH + H+ (R13444, EC 1.3.1.94). Catalysed by 3-oxo-5-alpha-steroid 4-dehydrogenase 3 / polyprenol reductase: SRD5A3.
  C22972 <=> C22966 + Hexadecanoic acid. C22972 + H2O <=> C22966 + Hexadecanoic acid (R12687, EC 3.-.-.-). Catalysed by GPI inositol-deacylase: PGAP1.
  C22966 <=> C22967. C22966 + H2O <=> C22967 + Unsaturated fatty acid (R13395, EC 3.1.1.-). Catalysed by post-GPI attachment to proteins factor 3: PGAP3.
  Daidzin <=> Daidzein. Daidzin + H2O <=> Daidzein + beta-D-Glucose (R13051, EC 3.2.1.21). Catalysed by beta-glucosidase: 112918935.
  Sialyl-3-paragloboside <=> IV4GalNAcb-SPG ganglioside. Sialyl-3-paragloboside + UDP-N-acetyl-D-galactosamine <=> IV4GalNAcb-SPG ganglioside + UDP (R13169, EC 2.4.1.165). Catalysed by beta-1,4-N-acetylgalactosaminyltransferase 2: B4GALNT2 (112918129).
  Globo-H <=> Globo-A. Globo-H + UDP-N-acetyl-D-galactosamine <=> Globo-A + UDP (R13171, EC 2.4.1.40). Catalysed by histo-blood group ABO system transferase: ABO.
  Globo-H <=> Globo-B. Globo-H + UDP-D-galactose <=> Globo-B + UDP (R13172, EC 2.4.1.37). Catalysed by histo-blood group ABO system transferase: ABO.
  5alpha-Pregnane-3,20-dione <=> 5alpha-Pregnan-17alpha-ol-3,20-dione. 5alpha-Pregnane-3,20-dione + [Reduced NADPH---hemoprotein reductase] + Oxygen <=> 5alpha-Pregnan-17alpha-ol-3,20-dione + [Oxidized NADPH---hemoprotein reductase] + H2O (R13212, EC 1.14.14.19). Catalysed by steroid 17alpha-monooxygenase / 17alpha-hydroxyprogesterone deacetylase: CYP17A1.
  (GlcN)1 (Man)3 (EtN)2 (P)2 (protein)1 (Ino-P)1 <=> (GalNAc)1 (GlcN)1 (Man)3 (EtN)2 (P)2 (protein)1 (Ino-P)1. UDP-N-acetyl-D-galactosamine + G13046 <=> UDP + G13350 (R13390). Catalysed by post-GPI attachment to proteins factor 4: PGAP4 (112930881).
  (GalNAc)1 (GlcN)1 (Man)3 (EtN)2 (P)2 (protein)1 (Ino-P)1 <=> (Gal)1 (GalNAc)1 (GlcN)1 (Man)3 (EtN)2 (P)2 (protein)1 (Ino-P)1. UDP-D-galactose + G13350 <=> UDP + G13351 (R13391, EC 2.4.1.62). Catalysed by ganglioside galactosyltransferase: B3GALT4.
  Polyprenol <=> ditrans,polycis-Polyprenal. Polyprenol + NAD+ <=> ditrans,polycis-Polyprenal + NADH + H+ (R13402, EC 1.1.1.441). Catalysed by polyprenol dehydrogenase [NAD(P)H]: DHRSX.
  21-Deoxycortisol <=> 11beta-Hydroxyandrost-4-ene-3,17-dione. 21-Deoxycortisol + [Reduced NADPH---hemoprotein reductase] + Oxygen <=> 11beta-Hydroxyandrost-4-ene-3,17-dione + Acetate + [Oxidized NADPH---hemoprotein reductase] + H2O (R13460, EC 1.14.14.32). Catalysed by steroid 17alpha-monooxygenase / 17alpha-hydroxyprogesterone deacetylase: CYP17A1.
  Acyl-[acyl-carrier protein] + Malonyl-[acyl-carrier protein] <=> 3-Oxoacyl-[acyl-carrier protein] + CO2 + Acyl-carrier protein (R02768, EC 2.3.1.179). Catalysed by 3-oxoacyl-[acyl-carrier-protein] synthase II: OXSM.

[Other genes on the map]
  UQCRFS1 (112911861): cytochrome b-c1 complex subunit Rieske, mitochondrial [K00411; EC 7.1.1.8]
  CYTB (4355756): cytochrome b [K00412]
  CYC1 (112911146): cytochrome c1, heme protein, mitochondrial [K00413]
  UQCRC1 (112912006): cytochrome b-c1 complex subunit 1, mitochondrial isoform X1 [K00414]
  UQCRC2 (112908289): cytochrome b-c1 complex subunit 2, mitochondrial [K00415]
  UQCRH (112914767): cytochrome b-c1 complex subunit 6, mitochondrial isoform X1 [K00416]
  UQCRB (112931295): cytochrome b-c1 complex subunit 7 [K00417]
  UQCRQ (112917073): cytochrome b-c1 complex subunit 8 [K00418]
  UQCR10 (112909861): cytochrome b-c1 complex subunit 9 [K00419]
  UQCR11 (112935582): cytochrome b-c1 complex subunit 10 [K00420]
  SCD (112914852): acyl-CoA desaturase [K00507; EC 1.14.19.1]
  SCD5 (112919570): stearoyl-CoA desaturase 5 [K00507; EC 1.14.19.1]
  B3GAT1 (112911944): galactosylgalactosylxylosylprotein 3-beta-glucuronosyltransferase 1 isoform X1 [K00735; EC 2.4.1.135]
  ST6GAL2 (112915370): beta-galactoside alpha-2,6-sialyltransferase 2 [K00779; EC 2.4.3.1]
  ATP4A (112928326): potassium-transporting ATPase alpha chain 1 [K01542; EC 7.2.2.19]
  ATP4B (112927436): potassium-transporting ATPase subunit beta [K01543; EC 7.2.2.19]
  ATP12A (112918512): LOW QUALITY PROTEIN: potassium-transporting ATPase alpha chain 2 [K01544; EC 7.2.2.19]
  GLCE (112931528): D-glucuronyl C5-epimerase [K01793; EC 5.1.3.17]
  ATP8 (4355752): ATP synthase F0 subunit 8 [K02125]
  ATP6 (4355751): ATP synthase F0 subunit 6 [K02126]
  ATP5PB (112907195): ATP synthase F(0) complex subunit B1, mitochondrial [K02127]
  ATP5MC3 (112916561): ATP synthase F(0) complex subunit C3, mitochondrial [K02128]
  ATP5MC1 (112917836): ATP synthase F(0) complex subunit C1, mitochondrial [K02128]
  ATP5MC2 (112921187): ATP synthase F(0) complex subunit C2, mitochondrial [K02128]
  ATP5ME (112911717): ATP synthase subunit e, mitochondrial [K02129]
  ATP5PF (112917673): ATP synthase-coupling factor 6, mitochondrial [K02131]
  112920787: ATP synthase-coupling factor 6, mitochondrial-like [K02131]
  112933484: ATP synthase-coupling factor 6, mitochondrial-like [K02131]
  ATP5F1A (112918846): ATP synthase subunit alpha, mitochondrial [K02132]
  ATP5F1B (112922371): ATP synthase subunit beta, mitochondrial [K02133; EC 7.1.2.2]
  112907088: ATP synthase subunit delta, mitochondrial-like [K02134]
  ATP5F1D (112935517): ATP synthase subunit delta, mitochondrial [K02134]
  ATP5F1E (112932252): ATP synthase subunit epsilon, mitochondrial [K02135]
  ATP5F1C (112933524): ATP synthase subunit gamma, mitochondrial isoform X1 [K02136]
  ATP5PO (112909275): ATP synthase subunit O, mitochondrial [K02137]
  112933281: ATP synthase subunit d, mitochondrial-like [K02138]
  ATP5MG (112920349): ATP synthase subunit g, mitochondrial [K02140]
  ATP6V1H (112929352): V-type proton ATPase subunit H isoform X1 [K02144]
  ATP6V1A (112913438): V-type proton ATPase catalytic subunit A [K02145; EC 7.1.2.2]
  ATP6V0D1 (112929420): V-type proton ATPase subunit d 1 [K02146]
  ATP6V0D2 (112932005): V-type proton ATPase subunit d 2 isoform X1 [K02146]
  ATP6V1B2 (112925545): V-type proton ATPase subunit B, brain isoform [K02147]
  ATP6V1B1 (112934393): V-type proton ATPase subunit B, kidney isoform [K02147]
  ATP6V1C1 (112916989): V-type proton ATPase subunit C 1 [K02148]
  ATP6V1C2 (112927715): V-type proton ATPase subunit C 2 isoform X1 [K02148]
  ATP6V1D (112927183): V-type proton ATPase subunit D [K02149]
  ATP6V1E2 (112915335): V-type proton ATPase subunit E 2 [K02150]
  ATP6V1E1 (112917436): V-type proton ATPase subunit E 1 [K02150]
  ATP6V1F (112928913): V-type proton ATPase subunit F [K02151]
  ATP6V1G2 (112913590): V-type proton ATPase subunit G 2 [K02152]
  112914591: V-type proton ATPase subunit G 1 [K02152]
  ATP6V1G1 (112922995): V-type proton ATPase subunit G 1 [K02152]
  ATP6V1G3 (112934504): V-type proton ATPase subunit G 3 [K02152]
  ATP6V0E2 (112916234): V-type proton ATPase subunit e 2 [K02153]
  ATP6V0E1 (112926116): V-type proton ATPase subunit e 1 [K02153]
  ATP6V0A4 (112907020): V-type proton ATPase 116 kDa subunit a isoform X1 [K02154]
  ATP6V0A1 (112910758): V-type proton ATPase 116 kDa subunit a isoform X1 [K02154]
  TCIRG1 (112924169): V-type proton ATPase 116 kDa subunit a [K02154]
  ATP6V0A2 (112933819): V-type proton ATPase 116 kDa subunit a [K02154]
  ATP6V0C (112909098): V-type proton ATPase 16 kDa proteolipid subunit [K02155]
  COX1 (4355753): cytochrome c oxidase subunit I [K02256; EC 7.1.1.9]
  COX11 (112917890): cytochrome c oxidase assembly protein COX11, mitochondrial [K02258]
  COX17 (112913466): cytochrome c oxidase copper chaperone [K02260]
  COX2 (4355754): cytochrome c oxidase subunit II [K02261]
  COX3 (4355755): cytochrome c oxidase subunit III [K02262]
  COX4I2 (112909925): cytochrome c oxidase subunit 4 isoform 2, mitochondrial [K02263]
  COX4I1 (112924604): cytochrome c oxidase subunit 4 isoform 1, mitochondrial [K02263]
  112935489: cytochrome c oxidase subunit 4 isoform 1, mitochondrial [K02263]
  COX5A (112909475): cytochrome c oxidase subunit 5A, mitochondrial [K02264]
  COX5B (112915186): cytochrome c oxidase subunit 5B, mitochondrial isoform X1 [K02265]
  COX6A2 (112929276): cytochrome c oxidase subunit 6A2, mitochondrial isoform X1 [K02266]
  COX6A1 (112932900): cytochrome c oxidase subunit 6A1, mitochondrial [K02266]
  112934250: cytochrome c oxidase subunit 6A1, mitochondrial [K02266]
  112907642: cytochrome c oxidase subunit 6B1-like [K02267]
  COX6B2 (112909354): cytochrome c oxidase subunit 6B2 [K02267]
  112924081: cytochrome c oxidase subunit 6B1 [K02267]
  COX6B1 (112928325): cytochrome c oxidase subunit 6B1 [K02267]
  COX6C (112916951): cytochrome c oxidase subunit 6C [K02268]
  COX7A2L (112916609): cytochrome c oxidase subunit 7A-related protein, mitochondrial [K02270]
  COX7A2 (112926364): cytochrome c oxidase subunit 7A2, mitochondrial [K02270]
  COX7A1 (112928553): cytochrome c oxidase subunit 7A1, mitochondrial [K02270]
  COX7B (112909193): cytochrome c oxidase subunit 7B, mitochondrial [K02271]
  COX7B2 (112933364): cytochrome c oxidase subunit 7B2, mitochondrial [K02271]
  112915513: cytochrome c oxidase subunit 7C, mitochondrial [K02272]
  112917594: cytochrome c oxidase subunit 7C, mitochondrial [K02272]
  112931001: cytochrome c oxidase subunit 7C, mitochondrial-like [K02272]
  112911812: cytochrome c oxidase subunit 8A, mitochondrial-like [K02273]
  112923333: cytochrome c oxidase subunit 8A, mitochondrial-like [K02273]
  COX8A (112924328): cytochrome c oxidase subunit 8A, mitochondrial [K02273]
  GNPDA2 (112933344): glucosamine-6-phosphate isomerase 2 [K02564; EC 3.5.99.6]
  GNPDA1 (112934731): glucosamine-6-phosphate isomerase 1 [K02564; EC 3.5.99.6]
  NDST1 (112927259): bifunctional heparan sulfate N-deacetylase/N-sulfotransferase 1 [K02576; EC 3.5.1.-, 2.8.2.8]
  NDST2 (112924484): bifunctional heparan sulfate N-deacetylase/N-sulfotransferase 2 isoform X1 [K02577; EC 3.5.1.-, 2.8.2.8]
  NDST3 (112930966): bifunctional heparan sulfate N-deacetylase/N-sulfotransferase 3 isoform X1 [K02578; EC 3.5.1.-, 2.8.2.8]
  112931013: bifunctional heparan sulfate N-deacetylase/N-sulfotransferase 4 [K02579; EC 3.5.1.-, 2.8.2.8]
  SLC33A1 (112925400): MFS transporter, PAT family, solute carrier family 33 (acetyl-CoA transportor), member 1 [K03372; EC 2.3.1.-]
  ATP6V0B (112914818): V-type proton ATPase 21 kDa proteolipid subunit [K03661]
  ATP6AP1 (112911469): V-type proton ATPase subunit S1 [K03662]
  ST3GAL6 (112913373): type 2 lactosamine alpha-2,3-sialyltransferase isoform X1 [K03792; EC 2.4.3.6]
  NDUFS4 (112933775): NADH dehydrogenase [ubiquinone] iron-sulfur protein 4, mitochondrial [K03937]
  NDUFS5 (112914646): NADH dehydrogenase [ubiquinone] iron-sulfur protein 5 [K03938]
  NDUFS6 (112935439): NADH dehydrogenase [ubiquinone] iron-sulfur protein 6, mitochondrial [K03939]
  NDUFV3 (112908003): NADH dehydrogenase [ubiquinone] flavoprotein 3, mitochondrial isoform X1 [K03944]
  112921285: LOW QUALITY PROTEIN: protein AF-9-like [K03944]
  NDUFA1 (112910581): NADH dehydrogenase [ubiquinone] 1 alpha subcomplex subunit 1 [K03945]
  112930992: NADH dehydrogenase [ubiquinone] 1 alpha subcomplex subunit 1 [K03945]
  NDUFA2 (112934215): NADH dehydrogenase [ubiquinone] 1 alpha subcomplex subunit 2 [K03946]
  NDUFA3 (112909425): NADH dehydrogenase [ubiquinone] 1 alpha subcomplex subunit 3 [K03947]
  COXFA4L2 (112922356): NADH dehydrogenase [ubiquinone] 1 alpha subcomplex subunit 4-like 2 isoform X1 [K03948]
  COXFA4 (112923930): cytochrome c oxidase subunit NDUFA4 [K03948]
  112926594: cytochrome c oxidase subunit NDUFA4 [K03948]
  NDUFA5 (112935100): NADH dehydrogenase [ubiquinone] 1 alpha subcomplex subunit 5 [K03949]
  112935298: NADH dehydrogenase [ubiquinone] 1 alpha subcomplex subunit 5-like [K03949]
  NDUFA6 (112933985): NADH dehydrogenase [ubiquinone] 1 alpha subcomplex subunit 6 [K03950]
  NDUFA7 (112909652): NADH dehydrogenase [ubiquinone] 1 alpha subcomplex subunit 7 [K03951]
  NDUFA8 (112927842): NADH dehydrogenase [ubiquinone] 1 alpha subcomplex subunit 8 [K03952]
  NDUFA9 (112917371): NADH dehydrogenase [ubiquinone] 1 alpha subcomplex subunit 9, mitochondrial [K03953]
  NDUFA10 (112908750): NADH dehydrogenase [ubiquinone] 1 alpha subcomplex subunit 10, mitochondrial [K03954]
  NDUFAB1 (112908301): acyl carrier protein, mitochondrial [K03955]
  NDUFA11 (112911844): NADH dehydrogenase [ubiquinone] 1 alpha subcomplex subunit 11 [K03956]
  NDUFB1 (112909583): NADH dehydrogenase [ubiquinone] 1 beta subcomplex subunit 1 [K03957]
  112921738: NADH dehydrogenase [ubiquinone] 1 beta subcomplex subunit 1 [K03957]
  NDUFB2 (112906994): NADH dehydrogenase [ubiquinone] 1 beta subcomplex subunit 2, mitochondrial [K03958]
  NDUFB3 (112922878): NADH dehydrogenase [ubiquinone] 1 beta subcomplex subunit 3 [K03959]
  NDUFB4 (112913474): NADH dehydrogenase [ubiquinone] 1 beta subcomplex subunit 4 [K03960]
  NDUFB5 (112926224): NADH dehydrogenase [ubiquinone] 1 beta subcomplex subunit 5, mitochondrial [K03961]
  NDUFB6 (112927561): NADH dehydrogenase [ubiquinone] 1 beta subcomplex subunit 6 [K03962]
  NDUFB7 (112908162): NADH dehydrogenase [ubiquinone] 1 beta subcomplex subunit 7 [K03963]
  NDUFB8 (112914900): NADH dehydrogenase [ubiquinone] 1 beta subcomplex subunit 8, mitochondrial [K03964]
  NDUFB9 (112915972): NADH dehydrogenase [ubiquinone] 1 beta subcomplex subunit 9 [K03965]
  NDUFB10 (112909101): NADH dehydrogenase [ubiquinone] 1 beta subcomplex subunit 10 [K03966]
  NDUFC1 (112931904): NADH dehydrogenase [ubiquinone] 1 subunit C1, mitochondrial [K03967]
  NDUFC2 (112928610): NADH dehydrogenase [ubiquinone] 1 subunit C2 [K03968]
  GPAA1 (112911183): GPI-anchor transamidase subunit GAA1 [K05289]
  PIGK (112924457): GPI-anchor transamidase subunit K [K05290]
  PIGS (112933107): GPI-anchor transamidase subunit S [K05291]
  PIGT (112920066): GPI-anchor transamidase subunit T [K05292]
  PIGU (112928232): GPI-anchor transamidase subunit U [K05293]
  CYCS (112915706): cytochrome c [K08738]
  112916549: LOW QUALITY PROTEIN: cytochrome c, testis-specific-like [K08738]
  B4GALNT3 (112917410): beta-1,4-N-acetylgalactosaminyltransferase 3 [K09656; EC 2.4.1.244]
  B4GALNT4 (112914603): N-acetyl-beta-glucosaminyl-glycoprotein 4-beta-N-acetylgalactosaminyltransferase 1 [K09657; EC 2.4.1.244]
  CHST8 (112928442): carbohydrate sulfotransferase 8 [K09672; EC 2.8.2.-]
  CHST9 (112925706): carbohydrate sulfotransferase 9 isoform X1 [K09673; EC 2.8.2.-]
  CHST10 (112915157): carbohydrate sulfotransferase 10 isoform X1 [K09674; EC 2.8.2.-]
  B3GAT2 (112914116): galactosylgalactosylxylosylprotein 3-beta-glucuronosyltransferase 2 [K10157; EC 2.4.1.135]
  FADS1 (112911088): fatty acid desaturase 1 [K10224; EC 1.14.19.44]
  NDUFB11 (112907284): NADH dehydrogenase [ubiquinone] 1 beta subcomplex subunit 11, mitochondrial [K11351]
  NDUFA12 (112930692): NADH dehydrogenase [ubiquinone] 1 alpha subcomplex subunit 12 [K11352]
  NDUFA13 (112912796): NADH dehydrogenase [ubiquinone] 1 alpha subcomplex subunit 13 [K11353]
  PDHX (112930438): dihydrolipoamide dehydrogenase-binding protein of pyruvate dehydrogenase complex [K13997]
  PFKFB1 (112912372): 6-phosphofructo-2-kinase/fructose-2, 6-bisphosphatase 1 [K19028; EC 2.7.1.105, 3.1.3.46]
  PFKFB2 (112910988): 6-phosphofructo-2-kinase/fructose-2, 6-bisphosphatase 2 isoform X1 [K19029; EC 2.7.1.105, 3.1.3.46]
  PFKFB4 (112912045): 6-phosphofructo-2-kinase/fructose-2, 6-bisphosphatase 4 isoform X1 [K19030; EC 2.7.1.105, 3.1.3.46]

[Modules complete in this genome]
  Steroid hormone biosynthesis, cholesterol => pregnenolone => progesterone (M00107)
  C21-Steroid hormone biosynthesis, progesterone => cortisol/cortisone (M00109)
  C19/C18-Steroid hormone biosynthesis, pregnenolone => androstenedione => estrone (M00110)
  GABA (gamma-Aminobutyrate) shunt (M00027)
  Thyroid hormone biosynthesis, tyrosine => triiodothyronine/thyroxine (M00043)
  C10-C20 isoprenoid biosynthesis, non-plant eukaryotes (M00367)
  Urea cycle (M00029)
  Methionine degradation (M00035)
  Ubiquinone biosynthesis, eukaryotes, 4-hydroxybenzoate + polyprenyl-PP => ubiquinone (M00128)
  Ascorbate biosynthesis, animals, glucose-1P => ascorbate (M00129)
  Pyrimidine degradation, uracil => beta-alanine, thymine => 3-aminoisobutanoate (M00046)
  De novo purine biosynthesis, PRPP + glutamine => IMP (M00048)
  Adenine ribonucleotide biosynthesis, IMP => ADP,ATP (M00049)
  Guanine ribonucleotide biosynthesis, IMP => GDP,GTP (M00050)
  Pyrimidine ribonucleotide biosynthesis, UMP => UDP/UTP,CDP/CTP (M00052)
  Inositol phosphate metabolism, PI=> PIP2 => Ins(1,4,5)P3 => Ins(1,3,4,5)P4 (M00130)
  Inositol phosphate metabolism, Ins(1,3,4,5)P4 => Ins(1,3,4)P3 => myo-inositol (M00131)
  Inositol phosphate metabolism, Ins(1,3,4)P3 => phytate (M00132)
  Polyamine biosynthesis, arginine => ornithine => putrescine (M00134)
  Lysine degradation, lysine => saccharopine => acetoacetyl-CoA (M00032)
  Deoxyribonucleotide biosynthesis, ADP/GDP/CDP/UDP => dATP/dGTP/dCTP/dUTP (M00053)
  Methionine salvage pathway (M00034)
  Leucine degradation, leucine => acetoacetate + acetyl-CoA (M00036)
  beta-Oxidation, acyl-CoA synthesis (M00086)
  GABA biosynthesis, eukaryotes, putrescine => GABA (M00135)
  GPI-anchor biosynthesis, core oligosaccharide (M00065)
  Lactosylceramide biosynthesis (M00066)
  C1-unit interconversion, eukaryotes (M00141)
  NADH:ubiquinone oxidoreductase, mitochondria (M00142)
  N-glycan precursor biosynthesis (M00055)
  O-glycan biosynthesis, mucin type core (M00056)
  Glycosaminoglycan biosynthesis, linkage tetrasaccharide (M00057)
  Glycosaminoglycan biosynthesis, chondroitin sulfate backbone (M00058)
  Glycosaminoglycan biosynthesis, heparan sulfate backbone (M00059)
  Cysteine biosynthesis, homocysteine + serine => cysteine (M00338)
  Melatonin biosynthesis, animals, tryptophan => serotonin => melatonin (M00037)
  Tryptophan metabolism, tryptophan => kynurenine => 2-aminomuconate (M00038)
  Catecholamine biosynthesis, tyrosine => dopamine => noradrenaline => adrenaline (M00042)
  Tyrosine degradation, tyrosine => homogentisate (M00044)
  Histidine degradation, histidine => N-formiminoglutamate => glutamate (M00045)
  Creatine pathway (M00047)
  NADH dehydrogenase (ubiquinone) Fe-S protein/flavoprotein complex, mitochondria (M00143)
  NADH dehydrogenase (ubiquinone) 1 alpha subcomplex (M00146)
  NADH dehydrogenase (ubiquinone) 1 beta subcomplex (M00147)
  Succinate dehydrogenase (ubiquinone) (M00148)
  Citrate cycle, first carbon oxidation, oxaloacetate => 2-oxoglutarate (M00010)
  Citrate cycle, second carbon oxidation, 2-oxoglutarate => oxaloacetate (M00011)
  Glycolysis, core module involving three-carbon compounds (M00002)
  Gluconeogenesis, oxaloacetate => fructose-6P (M00003)
  Pentose phosphate pathway (Pentose phosphate cycle) (M00004)
  PRPP biosynthesis, ribose-5P => PRPP (M00005)
  Pentose phosphate pathway, oxidative phase, glucose-6P => ribulose-5P (M00006)
  Glycolysis (Embden-Meyerhof pathway), glucose => pyruvate (M00001)
  Glutathione biosynthesis, glutamate => glutathione (M00118)
  Fatty acid elongation in endoplasmic reticulum (M00415)
  Pentose phosphate pathway, non-oxidative phase, fructose-6P => ribose-5P (M00007)
  Citrate cycle (TCA cycle, Krebs cycle) (M00009)
  Cholecalciferol biosynthesis (M00103)
  Conjugated bile acid biosynthesis, cholate => taurocholate/glycocholate (M00106)
  Glucuronate pathway (uronate pathway) (M00014)
  Proline biosynthesis, glutamate => proline (M00015)
  Coenzyme A biosynthesis, pantothenate => CoA (M00120)
  C5 isoprenoid biosynthesis, mevalonate pathway (M00095)
  Acylglycerol degradation (M00098)
  Sphingosine biosynthesis (M00099)
  Sphingosine degradation (M00100)
  Cholesterol biosynthesis, FPP => cholesterol (M00101)
  Propanoyl-CoA metabolism, propanoyl-CoA => succinyl-CoA (M00741)
  Cytochrome bc1 complex respiratory unit (M00151)
  Cytochrome bc1 complex (M00152)
  Cytochrome c oxidase (M00154)
  UDP-Glc biosynthesis, Glc => UDP-Glc (M00549)
  Betaine biosynthesis, choline => betaine (M00555)
  Glycine cleavage system (M00621)
  Galactose degradation, Leloir pathway, galactose => alpha-D-glucose-1P (M00632)
  UDP-Gal biosynthesis, Gal => UDP-Gal (M00554)
  Sulfoglycolipids biosynthesis, ceramide/1-alkyl-2-acylglycerol => sulfatide/seminolipid (M00067)
  Glycosphingolipid biosynthesis, globo-series, LacCer => Gb4Cer (M00068)
  Glycosphingolipid biosynthesis, ganglio series, LacCer => GT3 (M00069)
  Glycosphingolipid biosynthesis, lacto-series, LacCer => Lc4Cer (M00070)
  Glycosphingolipid biosynthesis, neolacto-series, LacCer => nLc4Cer (M00071)
  N-glycosylation by oligosaccharyltransferase (M00072)
  N-glycan precursor trimming (M00073)
  N-glycan biosynthesis, complex type (M00075)
  Dermatan sulfate degradation (M00076)
  Chondroitin sulfate degradation (M00077)
  V-type ATPase, eukaryotes (M00160)
  Heparan sulfate degradation (M00078)
  Keratan sulfate degradation (M00079)
  Fatty acid biosynthesis, initiation (M00082)
  Fatty acid biosynthesis, elongation (M00083)
  Pyruvate oxidation, pyruvate => acetyl-CoA (M00307)
  Fatty acid elongation in mitochondria (M00085)
  beta-Oxidation (M00087)
  Triacylglycerol biosynthesis (M00089)
  Phosphatidylcholine (PC) biosynthesis, choline => PC (M00090)
  Phosphatidylcholine (PC) biosynthesis, PE => PC (M00091)
  Phosphatidylethanolamine (PE) biosynthesis, ethanolamine => PE (M00092)
  Ceramide biosynthesis (M00094)
  beta-Oxidation, peroxisome, VLCFA (M00861)
  Fatty acid biosynthesis in mitochondria, animals (M00873)
  Heme biosynthesis, animals and fungi, glycine => heme (M00868)
  Tetrahydrobiopterin biosynthesis, GTP => BH4 (M00842)
  Arginine biosynthesis, ornithine => arginine (M00844)
  Glycogen degradation, glycogen => glucose-6P (M00855)
  Glycogen biosynthesis, glucose-1P => glycogen/starch (M00854)
  Lipoic acid biosynthesis, eukaryotes, octanoyl-ACP => dihydrolipoyl-H (M00882)
  Lipoic acid biosynthesis, animals and bacteria, octanoyl-ACP => dihydrolipoyl-H => dihydrolipoyl-E2 (M00883)
  Molybdenum cofactor biosynthesis, GTP => molybdenum cofactor (M00880)
  UDP-GlcNAc biosynthesis, eukaryotes, Fru-6P => UDP-GlcNAc (M00892)
  O-glycan biosynthesis, mannose type (core M3) (M00872)
  beta-Oxidation, peroxisome, tri/dihydroxycholestanoyl-CoA => choloyl/chenodeoxycholoyl-CoA (M00862)
  Pyrimidine deoxyribonucleotide biosynthesis, UDP => dTTP (M00938)
  Proline degradation, proline => glutamate (M00970)
  Proline metabolism (M00972)
  Guanine ribonucleotide degradation, GMP => Urate (M00959)
  CMP-Neu5Ac/Neu5Gc biosynthesis, animals, UDP-GlcNAc => CMP-Neu5Ac => CMP-Neu5Gc (M00955)
  Betaine metabolism, animals, betaine => glycine (M00974)
  Adenine ribonucleotide degradation, AMP => Urate (M00958)
  NAD biosynthesis, tryptophan => quinolinate => NAD (M00912)
  GDP-L-Fuc biosynthesis, GDP-Man => GDP-L-Fuc (M01016)
  C19-Steroid hormone biosynthesis (androgen backdoor pathway), pregnenolone => androsterone => dihydrotestosterone (M00977)
  GPI-anchor remodeling (M00983)
  UDP-GlcNAc biosynthesis, GlcNAc => UDP-GlcNAc (M01003)
  GDP-Man biosynthesis, Man => GDP-Man (M01015)
  GDP-L-Fuc biosynthesis, L-Fuc => GDP-L-Fuc (M01001)
  GDP-Man biosynthesis, Fru-6P => GDP-Man (M01000)
  C19-Steroid hormone biosynthesis, pregnenolone => testosterone => dihydrotestosterone (M00976)

[Related pathways]
  Glycolysis / Gluconeogenesis; Citrate cycle (TCA cycle); Pentose phosphate pathway; Pentose and glucuronate interconversions; Fructose and mannose metabolism; Galactose metabolism; Ascorbate and aldarate metabolism; Fatty acid biosynthesis; Fatty acid elongation; Fatty acid degradation; Steroid biosynthesis; Primary bile acid biosynthesis; Ubiquinone and other terpenoid-quinone biosynthesis; Steroid hormone biosynthesis; Oxidative phosphorylation; Arginine biosynthesis; Purine metabolism; Caffeine metabolism; Pyrimidine metabolism; Alanine, aspartate and glutamate metabolism; Glycine, serine and threonine metabolism; Cysteine and methionine metabolism; Valine, leucine and isoleucine degradation; Valine, leucine and isoleucine biosynthesis; Lysine degradation; Arginine and proline metabolism; Histidine metabolism; Tyrosine metabolism; Phenylalanine metabolism; Tryptophan metabolism; Phenylalanine, tyrosine and tryptophan biosynthesis; beta-Alanine metabolism; Taurine and hypotaurine metabolism; Phosphonate and phosphinate metabolism; Selenocompound metabolism; D-Amino acid metabolism; Glutathione metabolism; Starch and sucrose metabolism; N-Glycan biosynthesis; Other glycan degradation; Mucin type O-glycan biosynthesis; Various types of N-glycan biosynthesis; Other types of O-glycan biosynthesis; Mannose type O-glycan biosynthesis; Amino sugar and nucleotide sugar metabolism; Neomycin, kanamycin and gentamicin biosynthesis; Glycosaminoglycan degradation; Glycosaminoglycan biosynthesis - chondroitin sulfate / dermatan sulfate; Glycosaminoglycan biosynthesis - keratan sulfate; Glycosaminoglycan biosynthesis - heparan sulfate / heparin; Glycerolipid metabolism; Inositol phosphate metabolism; Glycosylphosphatidylinositol (GPI)-anchor biosynthesis; Glycerophospholipid metabolism; Ether lipid metabolism; Arachidonic acid metabolism; Linoleic acid metabolism; alpha-Linolenic acid metabolism; Sphingolipid metabolism; Glycosphingolipid biosynthesis - lacto and neolacto series; Glycosphingolipid biosynthesis - globo and isoglobo series; Glycosphingolipid biosynthesis - ganglio series; Pyruvate metabolism; Glyoxylate and dicarboxylate metabolism; Propanoate metabolism; Butanoate metabolism; One carbon pool by folate; Thiamine metabolism; Riboflavin metabolism; Vitamin B6 metabolism; Nicotinate and nicotinamide metabolism; Pantothenate and CoA biosynthesis; Biotin metabolism; Lipoic acid metabolism; Folate biosynthesis; Retinol metabolism; Porphyrin metabolism; Terpenoid backbone biosynthesis; Nitrogen metabolism; Sulfur metabolism; Metabolism of xenobiotics by cytochrome P450; Drug metabolism - cytochrome P450; Drug metabolism - other enzymes; Biosynthesis of unsaturated fatty acids
